A KEGG organism pathway
Organism: Pedobacter sp. PACM 27299 (Prokaryotes > Bacteria > Bacteroidota > Pedobacter)
The steps and any description are KEGG's general ones. This genome's genes are matched to them by orthology.

Reaction sequence 1
(1) Propanoyl-CoA => (S)-Methylmalonyl-CoA. ATP + Propanoyl-CoA + HCO3- <=> ADP + Orthophosphate + (S)-Methylmalonyl-CoA (R01859, EC 6.4.1.3). Catalysed by propionyl-CoA carboxylase beta subunit: AQ505_23450.
(2) (S)-Methylmalonyl-CoA <=> (R)-Methylmalonyl-CoA. (R)-Methylmalonyl-CoA <=> (S)-Methylmalonyl-CoA (R02765, EC 5.1.99.1). Catalysed by methylmalonyl-CoA/ethylmalonyl-CoA epimerase: AQ505_19535.
(3) (R)-Methylmalonyl-CoA <=> Succinyl-CoA (R00833, EC 5.4.99.2). Catalysed by methylmalonyl-CoA mutase, N-terminal domain: AQ505_03545; methylmalonyl-CoA mutase, C-terminal domain: AQ505_00740.

Further reactions
  Propanoyl-CoA <=> Propionyladenylate. Propionyladenylate + CoA <=> AMP + Propanoyl-CoA (R00926, EC 6.2.1.1). Catalysed by acetyl-CoA synthetase: AQ505_03860.
  Propionyladenylate <=> Propanoate. ATP + Propanoate <=> Diphosphate + Propionyladenylate (R01354, EC 6.2.1.1). Catalysed by acetyl-CoA synthetase: AQ505_03860.
  Thiamin diphosphate + 2-Oxobutanoate => 2-(alpha-Hydroxypropyl)thiamine diphosphate. 2-Oxobutanoate + Thiamin diphosphate <=> 2-(alpha-Hydroxypropyl)thiamine diphosphate + CO2 (R10996, EC 1.2.4.4). Catalysed by 2-oxoisovalerate dehydrogenase E1 component: AQ505_02430.
  2-(alpha-Hydroxypropyl)thiamine diphosphate + Enzyme N6-(lipoyl)lysine <=> Enzyme N6-(S-propyldihydrolipoyl)lysine + Thiamin diphosphate (R10997, EC 1.2.4.4). Catalysed by 2-oxoisovalerate dehydrogenase E1 component: AQ505_02430.
  Enzyme N6-(dihydrolipoyl)lysine => Enzyme N6-(lipoyl)lysine. Enzyme N6-(dihydrolipoyl)lysine + NAD+ <=> Enzyme N6-(lipoyl)lysine + NADH + H+ (R07618, EC 1.8.1.4). Catalysed by dihydrolipoyl dehydrogenase: AQ505_06300, AQ505_02955.
  Propanoate <=> Propanoyl phosphate. ATP + Propanoate <=> ADP + Propanoyl phosphate (R01353, EC 2.7.2.1). Catalysed by acetate kinase: AQ505_17145, AQ505_12560.
  Acetyl-CoA => Malonyl-CoA. ATP + Acetyl-CoA + HCO3- <=> ADP + Orthophosphate + Malonyl-CoA (R00742, EC 6.4.1.2). Catalysed by acetyl-CoA carboxylase, biotin carboxylase subunit: AQ505_02460, AQ505_04920; acetyl-CoA carboxylase carboxyl transferase subunit alpha: AQ505_23745; acetyl-CoA carboxylase carboxyl transferase subunit beta: AQ505_20935; acetyl-CoA carboxylase biotin carboxyl carrier protein: AQ505_02465.
  Succinate <=> Succinyl-CoA. ATP + Succinate + CoA <=> ADP + Orthophosphate + Succinyl-CoA (R00405, EC 6.2.1.5). Catalysed by succinyl-CoA synthetase alpha subunit: AQ505_23315; succinyl-CoA synthetase beta subunit: sucC (AQ505_06235).
  Methylglyoxal => Hydroxyacetone. Methylglyoxal + NADPH + H+ <=> Hydroxyacetone + NADP+ (R02528, EC 1.1.1.-). Catalysed by NADP-dependent alcohol dehydrogenase: AQ505_07840.

This pathway is Propanoate metabolism - Pedobacter sp. PACM 27299.
KEGG pathway pep00640
Class: Metabolism > Carbohydrate metabolism
